# Cardiolipin Biosynthesis CL(16:1(9Z)/18:2(9Z,12Z)/20:4(5Z,8Z,11Z,14Z)/20:4(5Z,8Z,11Z,14Z)) (SMP0027759, PW028636)

Organism: Homo sapiens
Category: Metabolic

## Description
Cardiolipin (CL) is an important component of the inner mitochondrial membrane where it constitutes about 20% of the total lipid composition. It is essential for the optimal function of numerous enzymes that are involved in mitochondrial energy metabolism. (Wikipedia) Cardiolipin biosynthesis occurs mainly in the mitochondria, but there also exists an alternative synthesis route for CDP-diacylglycerol that takes place in the endoplasmic reticulum. This second route may supplement this pathway. All membrane-localized enzymes are coloured dark green in the image. First, dihydroxyacetone phosphate (or glycerone phosphate) from glycolysis is used by the cytosolic enzyme glycerol-3-phosphate dehydrogenase [NAD(+)] to synthesize sn-glycerol 3-phosphate. Second, the mitochondrial outer membrane enzyme glycerol-3-phosphate acyltransferase esterifies an acyl-group to the sn-1 position of sn-glycerol 3-phosphate to form 1-acyl-sn-glycerol 3-phosphate (lysophosphatidic acid or LPA). Third, the enzyme 1-acyl-sn-glycerol-3-phosphate acyltransferase converts LPA into phosphatidic acid (PA or 1,2-diacyl-sn-glycerol 3-phosphate) by esterifying an acyl-group to the sn-2 position of the glycerol backbone. PA is then transferred to the inner mitochondrial membrane to continue cardiolipin synthesis. Fourth, magnesium-dependent phosphatidate cytidylyltransferase catalyzes the conversion of PA into CDP-diacylglycerol. Fifth, CDP-diacylglycerol--glycerol-3-phosphate 3-phosphatidyltransferase synthesizes phosphatidylglycerophosphate (PGP). Sixth, phosphatidylglycerophosphatase and protein-tyrosine phosphatase dephosphorylates PGP to form phosphatidylglycerol (PG). Last, cardiolipin synthase catalyzes the synthesis of cardiolipin by transferring a phosphatidyl group from a second CDP-diacylglycerol to PG. It requires a divalent metal cation cofactor.

## Proteins
Phosphatidate cytidylyltransferase 2 (CDS2, O95674); Cardiolipin synthase (CRLS1, Q9UJA2); CDP-diacylglycerol--glycerol-3-phosphate 3-phosphatidyltransferase, mitochondrial (PGS1, Q32NB8); Glycerol-3-phosphate acyltransferase 1, mitochondrial (GPAM, Q9HCL2); Glycerol-3-phosphate dehydrogenase [NAD(+)], cytoplasmic (GPD1, P21695); Phosphatidylglycerophosphatase and protein-tyrosine phosphatase 1 (PTPMT1, Q8WUK0); 1-acyl-sn-glycerol-3-phosphate acyltransferase epsilon (AGPAT5, Q9NUQ2)

## Metabolites
CDP-DG(16:1(9Z)/18:2(9Z,12Z)); CDP-DG(20:4(5Z,8Z,11Z,14Z)/20:4(5Z,8Z,11Z,14Z)); CL(16:1(9Z)/18:2(9Z,12Z)/20:4(5Z,8Z,11Z,14Z)/20:4(5Z,8Z,11Z,14Z)); Coenzyme A; Cytidine monophosphate; Cytidine triphosphate; Dihydroxyacetone phosphate; Glycerol 3-phosphate; Hydrogen Ion; LPA(16:1(9Z)/0:0); Linoleoyl-CoA; NAD; NADH; PA(16:1(9Z)/18:2(9Z,12Z)); PG(16:1(9Z)/18:2(9Z,12Z)); PGP(16:1(9Z)/18:2(9Z,12Z)); Palmitoleyl-CoA; Phosphate; Pyrophosphate; Water

## Reactions
1. NADH + Dihydroxyacetone phosphate + Hydrogen Ion => NAD + Glycerol 3-phosphate; catalyst: Glycerol-3-phosphate dehydrogenase [NAD(+)], cytoplasmic (GPD1)
2. Palmitoleyl-CoA + Glycerol 3-phosphate => Coenzyme A + LPA(16:1(9Z)/0:0); catalyst: Glycerol-3-phosphate acyltransferase 1, mitochondrial (GPAM)
3. Linoleoyl-CoA + LPA(16:1(9Z)/0:0) => Coenzyme A + PA(16:1(9Z)/18:2(9Z,12Z)); catalyst: 1-acyl-sn-glycerol-3-phosphate acyltransferase epsilon (AGPAT5)
4. PA(16:1(9Z)/18:2(9Z,12Z)) + Cytidine triphosphate => Pyrophosphate + CDP-DG(16:1(9Z)/18:2(9Z,12Z)); catalyst: Phosphatidate cytidylyltransferase 2 (CDS2); EC 2.7.7.41
5. CDP-DG(16:1(9Z)/18:2(9Z,12Z)) + Glycerol 3-phosphate => Cytidine monophosphate + PGP(16:1(9Z)/18:2(9Z,12Z)); catalyst: CDP-diacylglycerol--glycerol-3-phosphate 3-phosphatidyltransferase, mitochondrial (PGS1); EC 2.7.8.5
6. Water + PGP(16:1(9Z)/18:2(9Z,12Z)) => PG(16:1(9Z)/18:2(9Z,12Z)) + Phosphate; catalyst: Phosphatidylglycerophosphatase and protein-tyrosine phosphatase 1 (PTPMT1)
7. PG(16:1(9Z)/18:2(9Z,12Z)) + CDP-DG(20:4(5Z,8Z,11Z,14Z)/20:4(5Z,8Z,11Z,14Z)) => Cytidine monophosphate + CL(16:1(9Z)/18:2(9Z,12Z)/20:4(5Z,8Z,11Z,14Z)/20:4(5Z,8Z,11Z,14Z)); catalyst: Cardiolipin synthase (CRLS1)

## Linked pathways
Glycolysis via Dihydroxyacetone phosphate

## References
PMID 16678169, PMID 21173190, PMID 22409430, PMID 18238778, PMID 16460752, PMID 24549054, PMID 7772607, PMID 14702039, PMID 17974005